Porphyrin and chlorophyll metabolism in Sphingobium indicum UT26S
Subsystem of KBase model GCF_000091125.1, a genome-scale metabolic model of Sphingobium indicum UT26S. It holds 37 reactions and 27 genes.
The model file names no subsystems; reactions are grouped by the subsystem or pathway that their identifiers have in BiGG, VMH, KEGG or MetaCyc, so a group may be only a fragment of its pathway.

reaction | equation | compartment | EC | gene rule | PMID
rxn03384_c0: Uroporphyrinogen I carboxy-lyase | 4 H+ + UroporphyrinogenI <=> 4 CO2 + CoproporphyrinogenI | cytosol | 4.1.1.37 | hemE | -
rxn02775_c0: S-Adenosyl-L-methionine:precorrin-4 C20-methyltransferase | S-Adenosyl-L-methionine + Precorrin 2 <=> S-Adenosyl-homocysteine + H+ + Precorrin 3A | cytosol | 2.1.1.130 | cobI | -
rxn03534_c0: Precorrin 5 <=> Precorrin 6X | H2O + S-Adenosyl-L-methionine + Precorrin 5 <=> S-Adenosyl-homocysteine + Acetate + 2 H+ + Precorrin 6A | cytosol | 2.1.1.152 | cobF | -
rxn04048_c0: cobalt-precorrin-4 methyltransferase | S-Adenosyl-L-methionine + Cobalt-precorrin 4 <=> S-Adenosyl-homocysteine + H+ + Cobalt-precorrin 5 | cytosol | 2.1.1.133 | cobM | -
rxn03514_c0: S-adenosyl-L-methionine:precorrin-4 C11 methyltransferase | S-Adenosyl-L-methionine + Precorrin 4 <=> S-Adenosyl-homocysteine + H+ + Precorrin 5 | cytosol | 2.1.1.133 | cobM | -
rxn03513_c0: S-Adenosyl-L-methionine:precorrin-3B C17-methyltransferase | S-Adenosyl-L-methionine + Precorrin 3B <=> S-Adenosyl-homocysteine + 2 H+ + Precorrin 4 | cytosol | 2.1.1.131 | cobJ | -
rxn04047_c0: precorrin-3B C17-methyltransferase | S-Adenosyl-L-methionine + Cobalt-precorrin 3 <=> S-Adenosyl-homocysteine + Cobalt-precorrin 4 | cytosol | 2.1.1.131 | cobJ | -
rxn00029_c0: 5-aminolevulinate hydro-lyase (adding 5-aminolevulinate and cyclizing; porphobilinogen-forming) | 2 5-Aminolevulinate => 2 H2O + H+ + Porphobilinogen | cytosol | 4.2.1.24 | hemB | -
rxn00060_c0: porphobilinogen:(4-[2-carboxyethyl]-3-[carboxymethyl]pyrrol-2-yl)methyltransferase (hydrolysing) | H2O + 4 Porphobilinogen => 4 NH3 + Hydroxymethylbilane | cytosol | 2.5.1.61, 4.3.1.8 | hemC | -
rxn02264_c0: Hydroxymethylbilane hydro-lyase(cyclizing) | Hydroxymethylbilane <=> H2O + UroporphyrinogenIII | cytosol | 4.2.1.75 | SJA_RS01545 | -
rxn02288_c0: Uroporphyrinogen-III carboxy-lyase | 4 H+ + UroporphyrinogenIII <=> 4 CO2 + CoproporphyrinogenIII | cytosol | 4.1.1.37 | hemE | -
rxn04704_c0: coproporphyrinogen-III:S-adenosyl-L-methionine oxidoreductase(decarboxylating) | 2 S-Adenosyl-L-methionine + CoproporphyrinogenIII <=> 2 CO2 + 2 L-Methionine + ProtoporphyrinogenIX + 2 5'-Deoxyadenosine | cytosol | 1.3.98.3, 1.3.99.22 | hemN | -
rxn02303_c0: Coproporphyrinogen:oxygen oxidoreductase(decarboxylating) | O2 + 2 H+ + CoproporphyrinogenIII <=> 2 H2O + 2 CO2 + ProtoporphyrinogenIX | cytosol | 1.3.3.3 | hemF | -
rxn02304_c0: Protoporphyrinogen-IX:oxygen oxidoreductase | 3 O2 + 2 ProtoporphyrinogenIX => 6 H2O + 2 Protoporphyrin | cytosol | 1.3.3.4 | - | -
rxn00224_c0: protoheme ferro-lyase (protoporphyrin-forming) | Protoporphyrin + Fe2+ <=> Heme + 2 H+ | cytosol | 4.99.1.1 | hemH | -
rxn08707_c0: protoheme IX farnesyltransferase | H2O + Heme + Farnesyldiphosphate <=> PPi + H+ + hemeO | cytosol | 2.5.1.- | SJA_RS03180 | -
rxn04385_c0: L-threonine-O-3-phosphate carboxy-lyase | H+ + L-Threonine phosphate => CO2 + (R)-1-Aminopropan-2-yl phosphate | cytosol | 4.1.1.81 | SJA_RS18315 | -
rxn04384_c0: adenosylcobyric acid:(R)-1-aminopropan-2-yl phosphate ligase | ATP + (R)-1-Aminopropan-2-yl phosphate + Adenosylcobyric acid <=> ADP + Phosphate + H+ + Adenosyl cobinamide phosphate | cytosol | 6.3.1.10 | cbiB | -
rxn03536_c0: Adenosyl cobinamide kinase | ATP + Adenosyl cobinamide <=> ADP + H+ + Adenosyl cobinamide phosphate | cytosol | 2.7.1.156 | cobU | -
rxn03537_c0: Adenosyl cobinamide phosphate guanyltransferase | GTP + Adenosyl cobinamide phosphate <=> PPi + H+ + Adenosylcobinamide-GDP | cytosol | 2.7.7.62 | cobU | -
rxn03538_c0: Adenosylcobalamin 5'-phosphate synthase | alpha-Ribazole + Adenosylcobinamide-GDP <=> H+ + GMP + Calomide | cytosol | 2.7.8.26 | SJA_RS18320 | -
rxn04413_c0: rxn04413 | GTP + Adenosyl cobinamide <=> GDP + H+ + Adenosyl cobinamide phosphate | cytosol | 2.7.1.156 | cobU | -
rxn04052_c0: precorrin-8X methylmutase | 2 H+ + Cobalt-precorrin 8 <=> Cobyrinate | cytosol | 5.4.1.2, 5.4.99.60 | SJA_RS18210 | -
rxn06979_c0: cobyrinate:L-glutamine amido-ligase (ADP-forming) | 2 H2O + 2 ATP + 2 L-Glutamine + Cobyrinate <=> 2 ADP + 2 Phosphate + 2 L-Glutamate + 2 H+ + Cob(II)yrinate diamide | cytosol | 6.3.5.11 | SJA_RS02065 | -
rxn06937_c0: L-Glutamate:tRNA(Glu) ligase (AMP-forming) | ATP + L-Glutamate + tRNA-Glu => PPi + AMP + H+ + L-Glutamyl-tRNA-Glu | cytosol | 6.1.1.17, 6.1.1.24 | gltX | -
rxn03540_c0: adenosylcobyric acid synthase (glutamine-hydrolysing) | 4 H2O + 4 ATP + 4 L-Glutamine + Adenosyl cobyrinate diamide <=> 4 ADP + 4 Phosphate + 4 L-Glutamate + 4 H+ + Adenosylcobyric acid | cytosol | 6.3.5.10 | SJA_RS08370 | -
rxn05054_c0: adenosylcobyric acid:(R)-1-aminopropan-2-ol ligase (ADP-forming) | ATP + 1-Aminopropan-2-ol + Adenosylcobyric acid <=> ADP + Phosphate + H+ + Adenosyl cobinamide | cytosol | 6.3.1.10 | cbiB | -
rxn05029_c0: ATP:cobinamide Cobeta-adenosyltransferase | ATP + H+ + Cobinamide <=> Triphosphate + Adenosyl cobinamide | cytosol | 2.5.1.17 | cobO | -
rxn03535_c0: ATP:cob(I)yrinic acid-a,c-diamide Cobeta-adenosyltransferase | ATP + H+ + Cob(I)yrinate diamide <=> Triphosphate + Adenosyl cobyrinate diamide | cytosol | 2.5.1.17 | cobO | -
rxn10476_c0: hydrogenobyrinic-acid-a,c-diamide:cobalt cobalt-ligase (ADP-forming) | H2O + ATP + Co2+ + Hydrogenobyrinate diamide <=> ADP + Phosphate + 2 H+ + Cob(II)yrinate diamide | cytosol | 6.6.1.2 | cobS or cobT | -
rxn11650_c0: cob(II)yrinic acid-a,c-diamide:FMN oxidoreductase | FMNH2 + 2 Cob(II)yrinate diamide <=> FMN + 3 H+ + 2 Cob(I)yrinate diamide | cytosol | 1.16.8.1 | bluB | -
rxn02897_c0: Nicotinate-nucleotide:dimethylbenzimidazole phospho-D-ribosyltransferase | Nicotinate ribonucleotide + Dimethylbenzimidazole <=> H+ + Niacin + alpha-Ribazole 5'-phosphate | cytosol | 2.4.2.21 | cobT | -
rxn03150_c0: alpha-ribazole 5-phosphate phosphatase | H2O + alpha-Ribazole 5'-phosphate => Phosphate + alpha-Ribazole | cytosol | 3.1.3.73 | SJA_RS18325 | -
rxn02056_c0: S-Adenosyl-L-methionine:uroporphyrin-III C-methyltransferase | 2 H+ + Siroheme <=> Sirohydrochlorin + Fe2+ | cytosol | 4.99.1.4 | SJA_RS13625 | -
rxn00056_c0: Fe(II):oxygen oxidoreductase | O2 + 4 H+ + 4 Fe2+ <=> 2 H2O + 4 fe3 | cytosol | 1.16.3.1 | SJA_RS00535 | -
rxn03512_c0: Precorrin 8X 11,12-methylmutase | 3 H+ + Precorrin 8 <=> Hydrogenobyrinate | cytosol | 5.4.1.2, 5.4.99.61 | SJA_RS18210 | -
rxn02774_c0: S-Adenosyl-L-methionine:uroporphyrin-III C-methyltransferase | NAD + Precorrin 2 => NADH + 2 H+ + Sirohydrochlorin | cytosol | 1.3.1.76 | - | -

Genes: cobF, hemE, cobM, cbiB, cobI, hemC, SJA_RS01545, cobO, gltX, hemB, SJA_RS18315, cobU, SJA_RS08370, SJA_RS18210, hemN, SJA_RS03180, cobS, cobT, bluB, SJA_RS18325, hemF, SJA_RS18320, cobJ, SJA_RS02065, SJA_RS00535, SJA_RS13625, hemH